A KEGG organism pathway
Organism: Sphingobium sp. EP60837 (Prokaryotes > Bacteria > Alphaproteobacteria > Sphingobium)
The steps and any description are KEGG's general ones. This genome's genes are matched to them by orthology.

Reactions
L-Aspartate => 4-Phospho-L-aspartate. ATP + L-Aspartate <=> ADP + 4-Phospho-L-aspartate (R00480, EC 2.7.2.4). Catalysed by aspartate kinase: lysC (EP837_00840).
Sulfate => Adenylyl sulfate. ATP + Sulfate <=> Diphosphate + Adenylyl sulfate (R00529, EC 2.7.7.4). Catalysed by bifunctional enzyme CysN/CysC: EP837_03465; sulfate adenylyltransferase subunit 2: cysD (EP837_03464).
Pyruvate + L-Aspartate 4-semialdehyde => (2S,4S)-4-Hydroxy-2,3,4,5-tetrahydrodipicolinate. L-Aspartate 4-semialdehyde + Pyruvate <=> (2S,4S)-4-Hydroxy-2,3,4,5-tetrahydrodipicolinate + H2O (R10147, EC 4.3.3.7). Catalysed by 4-hydroxy-tetrahydrodipicolinate synthase: dapA (EP837_01178).
(2S,4S)-4-Hydroxy-2,3,4,5-tetrahydrodipicolinate => 2,3,4,5-Tetrahydrodipicolinate. 2,3,4,5-Tetrahydrodipicolinate + NAD+ + H2O <=> (2S,4S)-4-Hydroxy-2,3,4,5-tetrahydrodipicolinate + NADH + H+ (R04198, EC 1.17.1.8). Catalysed by 4-hydroxy-tetrahydrodipicolinate reductase: dapB (EP837_00015).
(2S,4S)-4-Hydroxy-2,3,4,5-tetrahydrodipicolinate => 2,3,4,5-Tetrahydrodipicolinate. 2,3,4,5-Tetrahydrodipicolinate + NADP+ + H2O <=> (2S,4S)-4-Hydroxy-2,3,4,5-tetrahydrodipicolinate + NADPH + H+ (R04199, EC 1.17.1.8). Catalysed by 4-hydroxy-tetrahydrodipicolinate reductase: dapB.

Other genes on the map
EP837_00185: Aspartate-semialdehyde dehydrogenase [K00133; EC 1.2.1.11]

This pathway is Monobactam biosynthesis - Sphingobium sp. EP60837.
KEGG pathway sphb00261
Class: Metabolism > Biosynthesis of other secondary metabolites
